Glycine, serine and threonine metabolism in an organism or community that the file does not name
Subsystem of SRR9274882.asm1 (Gibbons-Lab/2021_microbiome_course_data), a genome-scale metabolic model of an organism or community that the file does not name. It holds 6 reactions and 6 genes.
The model file names no subsystems; reactions are grouped by the subsystem or pathway that their identifiers have in BiGG, VMH, KEGG or MetaCyc, so a group may be only a fragment of its pathway.

1. CHOLD3
   Choline + NADP+ → Betaine aldehyde + H+ + NADPH  (cytosol)
   Genes: k141_104_157 or k141_93_170

2. Glycine-cleavage complex (GCCa), EC 1.4.4.2
   Glycine + H+ + Lipoylprotein S2X → S Aminomethyldihydrolipoylprotein CH6NS2X + CO2  (cytosol)
   Genes: k141_64_11

3. 2-Oxobutanoate dehydrogenase, cytosolic (OBDHc)
   2-Oxobutanoate + CoA + NAD+ → CO2 + NADH + Propanoyl-CoA  (cytosol)
   Genes: k141_102_14

4. SERDA
   L-Serine → 2-aminoprop-2-enoate + H2O + H+  (cytosol)
   Genes: k141_84_5

5. APDH
   2-aminoprop-2-enoate + H2O + H+ → Ammonium + Pyruvate  (cytosol)

6. L-serine ammonia-lyase (SER_AL), EC 4.3.1.15, 4.3.1.17, 4.3.1.19
   L-Serine → H+ + Ammonia + Pyruvate  (cytosol)
   Genes: k141_101_53